One subsystem of YL45 (AGStecher/OMM12-Resource), a genome-scale metabolic model of Turicimonas muris: 7 reactions and 1 gene.

- H2O + Acetamide => NH3 + Acetate in the cytosol. Acetamide amidohydrolase (EC 3.5.1.4), encoded by QQQ97827_1. KEGG R00321; MetaNetX MNXR95815.
- H2O + H+ + 2-Phenylacetamide => NH3 + PACT in the cytosol. 2-phenylacetamide amidohydrolase (EC 3.5.1.4), encoded by QQQ97827_1. KEGG R02540; MetaNetX MNXR95813.
- H2O + Indole-3-acetamide => NH3 + Indoleacetate in the cytosol. Indole-3-acetamide amidohydrolase (EC 3.5.1.4), encoded by QQQ97827_1. KEGG R03096; MetaNetX MNXR95814.
- H2O + 4-Guanidinobutanamide => NH3 + 4-Guanidinobutanoate in the cytosol. 4-Guanidinobutanamide amidohydrolase (EC 3.5.1.4), encoded by QQQ97827_1. KEGG R03180; MetaNetX MNXR95812.
- H2O + Acrylamide => NH3 + Acrylate in the cytosol. AMID5 (EC 3.5.1.4), encoded by QQQ97827_1. KEGG R05551; MetaNetX MNXR95816.
- H2O + Benzamide => NH3 + Benzoate in the cytosol. Acylamide aminohydrolase (EC 3.5.1.4), encoded by QQQ97827_1. KEGG R05590; MetaNetX MNXR109702.
- H2O + Monocarboxylic acid amide => NH3 + Carboxylic acid in the cytosol. Monocarboxylic acid amide amidohydrolase (EC 3.5.1.4), encoded by QQQ97827_1. KEGG R03909; MetaNetX MNXR108518.

Subsystem: indole-3-acetate biosynthesis III (bacteria)